NT5014 (franciscozorrilla/melanie_screen_GEMs): Exchange and demand reactions
Organism: an organism or community that the file does not name
127 reactions.

Boundary reactions, extracellular space, both ways: D-Glucose; H2O; H+; 2-Phosphoglycolate; L-Leucine; L-alanine-D-glutamate-meso-2,6-diaminoheptanedioate; L-Alanine; Chloride; Dextrin; 4-Aminobutanoate; Acetoacetate; Acetaldehyde; Acetate; Phosphate; R Acetoin; Adenosine; Inosine; Ammonium; D-Alanyl-D-alanine; L-Asparagine; D-Alanine; L-Glutamine; L-Threonine; L-Arginine; Cys-Gly; Maltose; Maltotriose; N-Acetyl-D-glucosamine(anhydrous)N-Acetylmuramic acid; Fe3+; L-Lysine; Ornithine; Potassium; Butyrate (n-C4:0); Benzoate; Calcium; Citrate; L-Citrulline; Magnesium; Mn2+; Co2+; Zinc; CO2; Core oligosaccharide lipid A; Cu2+; O2; L-Glutamate; Cytidine; Deoxyadenosine; Deoxyinosine; Decanoate (n-C10:0); Deoxycytidine; Dodecanoate (n-C12:0); Deoxyguanosine; Dimethyl sulfide; Dimethyl sulfoxide; Deoxyuridine; Phosphoethanolamine KDO(2)-lipid (A); Hexadecanoate (n-C16:0); Hexadecenoate (n-C16:1); Octadecanoate (n-C18:0); Octadecenoate (n-C18:1); Tetradecanoate (n-C14:0); Ethanolamine; Formaldehyde; Fe2+; Fe(III)dicitrate; Enterochelin; Fe-enterobactin; Sn-Glycero-3-phosphoethanolamine; Glycerophosphoglycerol; D-Galactose; Galactitol; D-Glucuronate; 4-Amino-4-deoxy-L-arabinose modified core oligosaccharide lipid A (G. metallireducens, variant 1); 4-Amino-4-deoxy-L-arabinose modified core oligosaccharide lipid A (G. metallireducens, variant 2); Guanosine; Hydrogen sulfide; L-Histidine; 4-Hydroxyphenylacetate; L-Isoleucine; KDO(2)-lipid IV(A); Lactose; L-alanine-L-glutamate; KDO(2)-lipid (A); L-Lactate; Maltoheptaose; Maltohexaose; Maltopentaose; Maltotetraose; D-Mannose 1-phosphate; L-Methionine; Undecaprenyl diphosphate; Methanesulfonate; Nicotinate; Nitric oxide; Uridine; (O16 antigen)x4 core oligosaccharide lipid A; Octanoate (n-C8:0); Phenylacetic acid; Phthiocerol dimycocerosate A (Mtb); (R)-Pantothenate; L-Prolinylglycine; Putrescine; Sulfate; L-Valine; Spermidine; Urea; D-Ribose; Salmochelin-S4-Fe-III; Salmochelin-S4; Sulfite; Sulfur; Sucrose; D-tartrate; Tetrathionate; Thiamin; Thymidine; Thymine; Thiosulfate; Tetradecenoate (n-C14:1); Undecaprenyl phosphate; Xanthosine.
Boundary reactions, cytosol, leaves the system: P-Cresol; 4-Hydroxy-benzyl alcohol; 5'-deoxyribose; Lipoate (protein bound).
Boundary reactions, extracellular space, leaves the system: Nitrate.